# Phosphatidylcholine Biosynthesis PC(15:0/22:2(13Z,16Z)) (SMP0086808, PW087827)

Organism: Rattus norvegicus
Category: Metabolite Pathway / Metabolic

## Reactions and transport
1. PS(15:0/22:2(13Z,16Z)) => Carbon dioxide + PE(15:0/22:2(13Z,16Z)); enzyme: Phosphatidylserine decarboxylase proenzyme, mitochondrial (Pisd)
2. Transport: PE(15:0/22:2(13Z,16Z)) [Endoplasmic Reticulum Membrane] => PE(15:0/22:2(13Z,16Z)) [Mitochondrial membrane]
3. Transport: PE(15:0/22:2(13Z,16Z)) [Mitochondrial Inner Membrane] => PE(15:0/22:2(13Z,16Z)) [Mitochondrial membrane]
4. PE(15:0/22:2(13Z,16Z)) + S-Adenosylmethionine => S-Adenosylhomocysteine + PE-NMe(15:0/22:2(13Z,16Z)); enzyme: Phosphatidylethanolamine N-methyltransferase (Pemt)
5. PE-NMe(15:0/22:2(13Z,16Z)) + S-Adenosylmethionine => PE-NMe2(15:0/22:2(13Z,16Z)) + S-Adenosylhomocysteine; enzyme: Phosphatidylethanolamine N-methyltransferase (Pemt); EC 2.1.1.71
6. PE-NMe2(15:0/22:2(13Z,16Z)) + S-Adenosylmethionine => PC(15:0/22:2(13Z,16Z)) + S-Adenosylhomocysteine; enzyme: Phosphatidylethanolamine N-methyltransferase (Pemt); EC 2.1.1.71
7. Transport: PC(15:0/22:2(13Z,16Z)) [Endoplasmic Reticulum Membrane] => PC(15:0/22:2(13Z,16Z)) [Mitochondrial membrane]
8. Ethanolamine + Adenosine triphosphate => Adenosine diphosphate + Hydrogen Ion + O-Phosphoethanolamine; enzyme: Choline/ethanolamine kinase (Chka); EC 2.7.1.82
9. Cytidine triphosphate + O-Phosphoethanolamine => CDP-Ethanolamine + Pyrophosphate; enzyme: Ethanolamine-phosphate cytidylyltransferase (Pcyt2); EC 2.7.7.14
10. CDP-Ethanolamine + DG(15:0/22:2(13Z,16Z)/0:0) => Cytidine monophosphate + PE(15:0/22:2(13Z,16Z)); enzyme: Cholinephosphotransferase 1 (Chpt1)
11. Choline + Adenosine triphosphate => Adenosine diphosphate + Phosphorylcholine; enzyme: Choline/ethanolamine kinase (Chka)
12. Cytidine triphosphate + Phosphorylcholine => CDP-Choline + Pyrophosphate; enzyme: Choline-phosphate cytidylyltransferase (Pcyt1a); EC 2.7.7.15
13. CDP-Choline + DG(15:0/22:2(13Z,16Z)/0:0) => Cytidine monophosphate + PC(15:0/22:2(13Z,16Z)) + Hydrogen Ion; enzyme: Cholinephosphotransferase 1 (Chpt1)

## Proteins
Phosphatidylethanolamine N-methyltransferase (Pemt, Q08388); Phosphatidylserine decarboxylase proenzyme, mitochondrial (Pisd, D3ZAW2); Choline-phosphate cytidylyltransferase A (Pcyt1a, P19836); Ethanolamine-phosphate cytidylyltransferase (Pcyt2, O88637); Choline kinase alpha (Chka, Q01134); Cholinephosphotransferase 1 (Chpt1, Q66H21)

## Metabolites
Adenosine diphosphate; Adenosine triphosphate; CDP-Choline; CDP-Ethanolamine; Carbon dioxide; Choline; Cytidine monophosphate; Cytidine triphosphate; DG(15:0/22:2(13Z,16Z)/0:0); Ethanolamine; Hydrogen Ion; O-Phosphoethanolamine; PC(15:0/22:2(13Z,16Z)); PE(15:0/22:2(13Z,16Z)); PE-NMe(15:0/22:2(13Z,16Z)); PE-NMe2(15:0/22:2(13Z,16Z)); PS(15:0/22:2(13Z,16Z)); Phosphorylcholine; Pyrophosphate; S-Adenosylhomocysteine; S-Adenosylmethionine

## Description
Phosphatidylcholines (PC) are a class of phospholipids that incorporate a phosphocholine headgroup into a diacylglycerol backbone. They are the most abundant phospholipid in eukaryotic cell membranes and has both structural and signalling roles. In eukaryotes, there exist two phosphatidylcholine biosynthesis pathways: the Kennedy pathway and the methylation pathway. The Kennedy pathway begins with the direct phosphorylation of free choline into phosphocholine followed by conversion into CDP-choline and subsequently phosphatidylcholine. It is the major synthesis route in animals. The methylation pathway involves the 3 successive methylations of phosphatidylethanolamine to form phosphatidylcholine. The first reaction of the Kennedy pathway involves the cytosol-localized enzyme choline/ethanolamine kinase catalyzing the conversion of choline into phosphocholine. Second, choline-phosphate cytidylyltransferase, localized to the endoplasmic reticulum membrane, catalyzes the conversion of phosphocholine to CDP-choline. Last, choline/ethanolaminephosphotransferase catalyzes phosphatidylcholine biosynthesis from CDP-choline. It requires either magnesium or manganese ions as cofactors. A parallel Kennedy pathway forms phosphatidylethanolamine from ethanolamine - the only difference being a different enzyme, ethanolamine-phosphate cytidylyltransferase, catalyzing the second step. Phosphatidylethanolamine is also synthesized from phosphatidylserine in the mitochondrial membrane by phosphatidylserine decarboxylase. Phosphatidylethanolamine funnels into the methylation pathway in which phosphatidylethanolamine N-methyltransferase (PEMT) then catalyzes three sequential N-methylation steps to convert phosphatidylethanolamine to phosphatidylcholine. PEMT uses S-adenosyl-L-methionine as a methyl donor.

## References
PMID 10493918, PMID 15489334, PMID 22673903, PMID 2166941, PMID 8381041